A KEGG organism pathway
Organism: Thermaerobacillus caldiproteolyticus (Prokaryotes > Bacteria > Bacilli > Thermaerobacillus)
Projected from a reference pathway through KEGG orthologs, so not all of it need apply to this organism.

Reaction sequence 1:
(1) Acetyl-[acyl-carrier protein] + Malonyl-[acyl-carrier protein] => Acetoacetyl-[acp]. Acetyl-[acyl-carrier protein] + Malonyl-[acyl-carrier protein] <=> Acetoacetyl-[acp] + CO2 + Acyl-carrier protein (R04355, EC 2.3.1.179). Catalysed by 3-oxoacyl-[acyl-carrier-protein] synthase II: fabF (ISX45_01520).
(2) Acetoacetyl-[acp] => (3R)-3-Hydroxybutanoyl-[acyl-carrier protein]. (3R)-3-Hydroxybutanoyl-[acyl-carrier protein] + NADP+ <=> Acetoacetyl-[acp] + NADPH + H+ (R04533, EC 1.1.1.100). Catalysed by 3-oxoacyl-[acyl-carrier protein] reductase: ISX45_02310, fabG (ISX45_03210), ISX45_03715, ISX45_06545, ISX45_08010, ISX45_08535, ISX45_12065, ISX45_14170.
(3) (3R)-3-Hydroxybutanoyl-[acyl-carrier protein] => But-2-enoyl-[acyl-carrier protein]. (3R)-3-Hydroxybutanoyl-[acyl-carrier protein] <=> But-2-enoyl-[acyl-carrier protein] + H2O (R04428, EC 4.2.1.59). Catalysed by 3-hydroxyacyl-[acyl-carrier-protein] dehydratase: fabZ (ISX45_14760).
(4) But-2-enoyl-[acyl-carrier protein] => Butyryl-[acp]. Butyryl-[acp] + NAD+ <=> But-2-enoyl-[acyl-carrier protein] + NADH + H+ (R04429, EC 1.3.1.9). Catalysed by enoyl-[acyl-carrier protein] reductase I: fabI (ISX45_01665); enoyl-[acyl-carrier protein] reductase II: ISX45_08245. Alternatively: Butyryl-[acp] + NADP+ <=> But-2-enoyl-[acyl-carrier protein] + NADPH + H+ (R04430, EC 1.3.1.10, 1.3.1.104). Catalysed by enoyl-[acyl-carrier protein] reductase I: fabI; enoyl-[acyl-carrier protein] reductase III: fabL (ISX45_18400).
(5) Butyryl-[acp] + Malonyl-[acyl-carrier protein] => 3-Oxohexanoyl-[acp]. Butyryl-[acp] + Malonyl-[acyl-carrier protein] <=> 3-Oxohexanoyl-[acp] + CO2 + Acyl-carrier protein (R04952, EC 2.3.1.179). Catalysed by 3-oxoacyl-[acyl-carrier-protein] synthase II: fabF.
(6) 3-Oxohexanoyl-[acp] => (3R)-3-Hydroxyhexanoyl-[acyl-carrier protein]. (3R)-3-Hydroxyhexanoyl-[acyl-carrier protein] + NADP+ <=> 3-Oxohexanoyl-[acp] + NADPH + H+ (R04953, EC 1.1.1.100). Catalysed by 3-oxoacyl-[acyl-carrier protein] reductase: ISX45_02310, fabG, ISX45_03715, ISX45_06545, ISX45_08010, ISX45_08535, ISX45_12065, ISX45_14170.
(7) (3R)-3-Hydroxyhexanoyl-[acyl-carrier protein] => trans-Hex-2-enoyl-[acp]. (3R)-3-Hydroxyhexanoyl-[acyl-carrier protein] <=> trans-Hex-2-enoyl-[acp] + H2O (R04954, EC 4.2.1.59). Catalysed by 3-hydroxyacyl-[acyl-carrier-protein] dehydratase: fabZ.
(8) trans-Hex-2-enoyl-[acp] => Hexanoyl-[acp]. Hexanoyl-[acp] + NAD+ <=> trans-Hex-2-enoyl-[acp] + NADH + H+ (R04955, EC 1.3.1.9). Catalysed by enoyl-[acyl-carrier protein] reductase I: fabI; enoyl-[acyl-carrier protein] reductase II: ISX45_08245. Alternatively: Hexanoyl-[acp] + NADP+ <=> trans-Hex-2-enoyl-[acp] + NADPH + H+ (R04956, EC 1.3.1.10, 1.3.1.104). Catalysed by enoyl-[acyl-carrier protein] reductase I: fabI; enoyl-[acyl-carrier protein] reductase III: fabL.
(9) Hexanoyl-[acp] + Malonyl-[acyl-carrier protein] => 3-Oxooctanoyl-[acp]. Hexanoyl-[acp] + Malonyl-[acyl-carrier protein] <=> 3-Oxooctanoyl-[acp] + CO2 + Acyl-carrier protein (R04957, EC 2.3.1.179). Catalysed by 3-oxoacyl-[acyl-carrier-protein] synthase II: fabF.
(10) 3-Oxooctanoyl-[acp] => (3R)-3-Hydroxyoctanoyl-[acyl-carrier protein]. (3R)-3-Hydroxyoctanoyl-[acyl-carrier protein] + NADP+ <=> 3-Oxooctanoyl-[acp] + NADPH + H+ (R04536, EC 1.1.1.100). Catalysed by 3-oxoacyl-[acyl-carrier protein] reductase: ISX45_02310, fabG, ISX45_03715, ISX45_06545, ISX45_08010, ISX45_08535, ISX45_12065, ISX45_14170.
(11) (3R)-3-Hydroxyoctanoyl-[acyl-carrier protein] => trans-Oct-2-enoyl-[acp]. (3R)-3-Hydroxyoctanoyl-[acyl-carrier protein] <=> trans-Oct-2-enoyl-[acp] + H2O (R04537, EC 4.2.1.59). Catalysed by 3-hydroxyacyl-[acyl-carrier-protein] dehydratase: fabZ.
(12) trans-Oct-2-enoyl-[acp] => Octanoyl-[acp]. Octanoyl-[acp] + NAD+ <=> trans-Oct-2-enoyl-[acp] + NADH + H+ (R04958, EC 1.3.1.9). Catalysed by enoyl-[acyl-carrier protein] reductase I: fabI; enoyl-[acyl-carrier protein] reductase II: ISX45_08245. Alternatively: Octanoyl-[acp] + NADP+ <=> trans-Oct-2-enoyl-[acp] + NADPH + H+ (R04959, EC 1.3.1.10, 1.3.1.104). Catalysed by enoyl-[acyl-carrier protein] reductase I: fabI; enoyl-[acyl-carrier protein] reductase III: fabL.
(13) Octanoyl-[acp] + Malonyl-[acyl-carrier protein] => 3-Oxodecanoyl-[acp]. Octanoyl-[acp] + Malonyl-[acyl-carrier protein] <=> 3-Oxodecanoyl-[acp] + CO2 + Acyl-carrier protein (R04960, EC 2.3.1.179). Catalysed by 3-oxoacyl-[acyl-carrier-protein] synthase II: fabF.
(14) 3-Oxodecanoyl-[acp] => (3R)-3-Hydroxydecanoyl-[acyl-carrier protein]. (3R)-3-Hydroxydecanoyl-[acyl-carrier protein] + NADP+ <=> 3-Oxodecanoyl-[acp] + NADPH (R04534, EC 1.1.1.100). Catalysed by 3-oxoacyl-[acyl-carrier protein] reductase: ISX45_02310, fabG, ISX45_03715, ISX45_06545, ISX45_08010, ISX45_08535, ISX45_12065, ISX45_14170.
(15) (3R)-3-Hydroxydecanoyl-[acyl-carrier protein] => trans-Dec-2-enoyl-[acp]. (3R)-3-Hydroxydecanoyl-[acyl-carrier protein] <=> trans-Dec-2-enoyl-[acp] + H2O (R04535, EC 4.2.1.59). Catalysed by 3-hydroxyacyl-[acyl-carrier-protein] dehydratase: fabZ.
(16) trans-Dec-2-enoyl-[acp] => Decanoyl-[acp]. Decanoyl-[acp] + NAD+ <=> trans-Dec-2-enoyl-[acp] + NADH + H+ (R04961, EC 1.3.1.9). Catalysed by enoyl-[acyl-carrier protein] reductase I: fabI; enoyl-[acyl-carrier protein] reductase II: ISX45_08245. Alternatively: Decanoyl-[acp] + NADP+ <=> trans-Dec-2-enoyl-[acp] + NADPH + H+ (R04962, EC 1.3.1.10, 1.3.1.104). Catalysed by enoyl-[acyl-carrier protein] reductase I: fabI; enoyl-[acyl-carrier protein] reductase III: fabL.
(17) Decanoyl-[acp] + Malonyl-[acyl-carrier protein] => 3-Oxododecanoyl-[acp]. Decanoyl-[acp] + Malonyl-[acyl-carrier protein] <=> 3-Oxododecanoyl-[acp] + CO2 + Acyl-carrier protein (R04963, EC 2.3.1.179). Catalysed by 3-oxoacyl-[acyl-carrier-protein] synthase II: fabF.
(18) 3-Oxododecanoyl-[acp] => (3R)-3-Hydroxydodecanoyl-[acyl-carrier protein]. (3R)-3-Hydroxydodecanoyl-[acyl-carrier protein] + NADP+ <=> 3-Oxododecanoyl-[acp] + NADPH + H+ (R04964, EC 1.1.1.100). Catalysed by 3-oxoacyl-[acyl-carrier protein] reductase: ISX45_02310, fabG, ISX45_03715, ISX45_06545, ISX45_08010, ISX45_08535, ISX45_12065, ISX45_14170.
(19) (3R)-3-Hydroxydodecanoyl-[acyl-carrier protein] => trans-Dodec-2-enoyl-[acp]. (3R)-3-Hydroxydodecanoyl-[acyl-carrier protein] <=> trans-Dodec-2-enoyl-[acp] + H2O (R04965, EC 4.2.1.59). Catalysed by 3-hydroxyacyl-[acyl-carrier-protein] dehydratase: fabZ.
(20) trans-Dodec-2-enoyl-[acp] => Dodecanoyl-[acyl-carrier protein]. Dodecanoyl-[acyl-carrier protein] + NAD+ <=> trans-Dodec-2-enoyl-[acp] + NADH + H+ (R04724, EC 1.3.1.9). Catalysed by enoyl-[acyl-carrier protein] reductase I: fabI; enoyl-[acyl-carrier protein] reductase II: ISX45_08245. Alternatively: Dodecanoyl-[acyl-carrier protein] + NADP+ <=> trans-Dodec-2-enoyl-[acp] + NADPH + H+ (R04725, EC 1.3.1.10, 1.3.1.104). Catalysed by enoyl-[acyl-carrier protein] reductase I: fabI; enoyl-[acyl-carrier protein] reductase III: fabL.
(21) Dodecanoyl-[acyl-carrier protein] + Malonyl-[acyl-carrier protein] => 3-Oxotetradecanoyl-[acp]. Dodecanoyl-[acyl-carrier protein] + Malonyl-[acyl-carrier protein] <=> 3-Oxotetradecanoyl-[acp] + CO2 + Acyl-carrier protein (R04726, EC 2.3.1.179). Catalysed by 3-oxoacyl-[acyl-carrier-protein] synthase II: fabF.
(22) 3-Oxotetradecanoyl-[acp] => (3R)-3-Hydroxytetradecanoyl-[acyl-carrier protein]. (3R)-3-Hydroxytetradecanoyl-[acyl-carrier protein] + NADP+ <=> 3-Oxotetradecanoyl-[acp] + NADPH + H+ (R04566, EC 1.1.1.100). Catalysed by 3-oxoacyl-[acyl-carrier protein] reductase: ISX45_02310, fabG, ISX45_03715, ISX45_06545, ISX45_08010, ISX45_08535, ISX45_12065, ISX45_14170.
(23) (3R)-3-Hydroxytetradecanoyl-[acyl-carrier protein] => trans-Tetradec-2-enoyl-[acp]. (3R)-3-Hydroxytetradecanoyl-[acyl-carrier protein] <=> trans-Tetradec-2-enoyl-[acp] + H2O (R04568, EC 4.2.1.59). Catalysed by 3-hydroxyacyl-[acyl-carrier-protein] dehydratase: fabZ.
(24) trans-Tetradec-2-enoyl-[acp] => Tetradecanoyl-[acp]. Tetradecanoyl-[acp] + NAD+ <=> trans-Tetradec-2-enoyl-[acp] + NADH + H+ (R04966, EC 1.3.1.9). Catalysed by enoyl-[acyl-carrier protein] reductase I: fabI; enoyl-[acyl-carrier protein] reductase II: ISX45_08245. Alternatively: Tetradecanoyl-[acp] + NADP+ <=> trans-Tetradec-2-enoyl-[acp] + NADPH + H+ (R04967, EC 1.3.1.10, 1.3.1.104). Catalysed by enoyl-[acyl-carrier protein] reductase I: fabI; enoyl-[acyl-carrier protein] reductase III: fabL.
(25) Tetradecanoyl-[acp] + Malonyl-[acyl-carrier protein] => 3-Oxohexadecanoyl-[acp]. Tetradecanoyl-[acp] + Malonyl-[acyl-carrier protein] <=> 3-Oxohexadecanoyl-[acp] + CO2 + Acyl-carrier protein (R04968, EC 2.3.1.179). Catalysed by 3-oxoacyl-[acyl-carrier-protein] synthase II: fabF.
(26) 3-Oxohexadecanoyl-[acp] => (3R)-3-Hydroxypalmitoyl-[acyl-carrier protein]. (3R)-3-Hydroxypalmitoyl-[acyl-carrier protein] + NADP+ <=> 3-Oxohexadecanoyl-[acp] + NADPH + H+ (R04543, EC 1.1.1.100). Catalysed by 3-oxoacyl-[acyl-carrier protein] reductase: ISX45_02310, fabG, ISX45_03715, ISX45_06545, ISX45_08010, ISX45_08535, ISX45_12065, ISX45_14170.
(27) (3R)-3-Hydroxypalmitoyl-[acyl-carrier protein] => trans-Hexadec-2-enoyl-[acp]. (3R)-3-Hydroxypalmitoyl-[acyl-carrier protein] <=> trans-Hexadec-2-enoyl-[acp] + H2O (R04544, EC 4.2.1.59). Catalysed by 3-hydroxyacyl-[acyl-carrier-protein] dehydratase: fabZ.
(28) trans-Hexadec-2-enoyl-[acp] => Hexadecanoyl-[acp]. Hexadecanoyl-[acp] + NAD+ <=> trans-Hexadec-2-enoyl-[acp] + NADH + H+ (R04969, EC 1.3.1.9). Catalysed by enoyl-[acyl-carrier protein] reductase I: fabI; enoyl-[acyl-carrier protein] reductase II: ISX45_08245. Alternatively: Hexadecanoyl-[acp] + NADP+ <=> trans-Hexadec-2-enoyl-[acp] + NADPH + H+ (R04970, EC 1.3.1.10, 1.3.1.104). Catalysed by enoyl-[acyl-carrier protein] reductase I: fabI; enoyl-[acyl-carrier protein] reductase III: fabL.

Reaction sequence 2:
(1) Palmitoyl-CoA => trans-Hexadec-2-enoyl-CoA. Palmitoyl-CoA + FAD <=> trans-Hexadec-2-enoyl-CoA + FADH2 (R01279, EC 1.3.8.7). Catalysed by acyl-CoA dehydrogenase: ISX45_02325, ISX45_03935, ISX45_06550.
(2) trans-Hexadec-2-enoyl-CoA <=> (S)-3-Hydroxyhexadecanoyl-CoA. (S)-3-Hydroxyhexadecanoyl-CoA <=> trans-Hexadec-2-enoyl-CoA + H2O (R04738, EC 4.2.1.17). Catalysed by enoyl-CoA hydratase: ISX45_08285; enoyl-CoA hydratase: ISX45_11715.
(3) (S)-3-Hydroxyhexadecanoyl-CoA <=> 3-Oxopalmitoyl-CoA. (S)-3-Hydroxyhexadecanoyl-CoA + NAD+ <=> 3-Oxopalmitoyl-CoA + NADH + H+ (R04737, EC 1.1.1.35). Catalysed by 3-hydroxyacyl-CoA dehydrogenase: ISX45_13445.
(4) 3-Oxopalmitoyl-CoA <=> Tetradecanoyl-CoA + Acetyl-CoA. Tetradecanoyl-CoA + Acetyl-CoA <=> CoA + 3-Oxopalmitoyl-CoA (R03991, EC 2.3.1.16). Catalysed by acetyl-CoA acyltransferase: ISX45_03975, ISX45_13440.
(5) Tetradecanoyl-CoA => trans-Tetradec-2-enoyl-CoA. Tetradecanoyl-CoA + FAD <=> trans-Tetradec-2-enoyl-CoA + FADH2 (R03990, EC 1.3.8.7). Catalysed by acyl-CoA dehydrogenase: ISX45_02325, ISX45_03935, ISX45_06550.
(6) trans-Tetradec-2-enoyl-CoA <=> (S)-3-Hydroxytetradecanoyl-CoA. (S)-3-Hydroxytetradecanoyl-CoA <=> trans-Tetradec-2-enoyl-CoA + H2O (R04740, EC 4.2.1.17). Catalysed by enoyl-CoA hydratase: ISX45_08285; enoyl-CoA hydratase: ISX45_11715.
(7) (S)-3-Hydroxytetradecanoyl-CoA <=> 3-Oxotetradecanoyl-CoA. (S)-3-Hydroxytetradecanoyl-CoA + NAD+ <=> 3-Oxotetradecanoyl-CoA + NADH (R04739, EC 1.1.1.35). Catalysed by 3-hydroxyacyl-CoA dehydrogenase: ISX45_13445.
(8) 3-Oxotetradecanoyl-CoA <=> Lauroyl-CoA + Acetyl-CoA. Lauroyl-CoA + Acetyl-CoA <=> CoA + 3-Oxotetradecanoyl-CoA (R03858, EC 2.3.1.16). Catalysed by acetyl-CoA acyltransferase: ISX45_03975, ISX45_13440.
(9) Lauroyl-CoA => 2-trans-Dodecenoyl-CoA. Lauroyl-CoA + FAD <=> 2-trans-Dodecenoyl-CoA + FADH2 (R03857, EC 1.3.8.7). Catalysed by acyl-CoA dehydrogenase: ISX45_02325, ISX45_03935, ISX45_06550.
(10) 2-trans-Dodecenoyl-CoA <=> (S)-3-Hydroxydodecanoyl-CoA. (S)-3-Hydroxydodecanoyl-CoA <=> 2-trans-Dodecenoyl-CoA + H2O (R04170, EC 4.2.1.17). Catalysed by enoyl-CoA hydratase: ISX45_08285; enoyl-CoA hydratase: ISX45_11715.
(11) (S)-3-Hydroxydodecanoyl-CoA <=> 3-Oxododecanoyl-CoA. (S)-3-Hydroxydodecanoyl-CoA + NAD+ <=> 3-Oxododecanoyl-CoA + NADH + H+ (R04741, EC 1.1.1.35). Catalysed by 3-hydroxyacyl-CoA dehydrogenase: ISX45_13445.
(12) 3-Oxododecanoyl-CoA <=> Decanoyl-CoA + Acetyl-CoA. Decanoyl-CoA + Acetyl-CoA <=> CoA + 3-Oxododecanoyl-CoA (R04742, EC 2.3.1.16). Catalysed by acetyl-CoA acyltransferase: ISX45_03975, ISX45_13440.
(13) Decanoyl-CoA => trans-Dec-2-enoyl-CoA. Decanoyl-CoA + FAD <=> trans-Dec-2-enoyl-CoA + FADH2 (R04754, EC 1.3.8.7). Catalysed by acyl-CoA dehydrogenase: ISX45_02325, ISX45_03935, ISX45_06550.
(14) trans-Dec-2-enoyl-CoA <=> (S)-Hydroxydecanoyl-CoA. (S)-Hydroxydecanoyl-CoA <=> trans-Dec-2-enoyl-CoA + H2O (R04744, EC 4.2.1.17). Catalysed by enoyl-CoA hydratase: ISX45_08285; enoyl-CoA hydratase: ISX45_11715.
(15) (S)-Hydroxydecanoyl-CoA <=> 3-Oxodecanoyl-CoA. (S)-Hydroxydecanoyl-CoA + NAD+ <=> 3-Oxodecanoyl-CoA + NADH + H+ (R04743, EC 1.1.1.35). Catalysed by 3-hydroxyacyl-CoA dehydrogenase: ISX45_13445.
(16) 3-Oxodecanoyl-CoA <=> Octanoyl-CoA + Acetyl-CoA. Octanoyl-CoA + Acetyl-CoA <=> CoA + 3-Oxodecanoyl-CoA (R03778, EC 2.3.1.16). Catalysed by acetyl-CoA acyltransferase: ISX45_03975, ISX45_13440.
(17) Octanoyl-CoA => trans-Oct-2-enoyl-CoA. Octanoyl-CoA + FAD <=> trans-Oct-2-enoyl-CoA + FADH2 (R03777, EC 1.3.8.7). Catalysed by acyl-CoA dehydrogenase: ISX45_02325, ISX45_03935, ISX45_06550.
(18) trans-Oct-2-enoyl-CoA <=> (S)-3-Hydroxyoctanoyl-CoA. (S)-3-Hydroxyoctanoyl-CoA <=> trans-Oct-2-enoyl-CoA + H2O (R04746, EC 4.2.1.17). Catalysed by enoyl-CoA hydratase: ISX45_08285; enoyl-CoA hydratase: ISX45_11715.
(19) (S)-3-Hydroxyoctanoyl-CoA <=> 3-Oxooctanoyl-CoA. (S)-3-Hydroxyoctanoyl-CoA + NAD+ <=> 3-Oxooctanoyl-CoA + NADH + H+ (R04745, EC 1.1.1.35). Catalysed by 3-hydroxyacyl-CoA dehydrogenase: ISX45_13445.
(20) 3-Oxooctanoyl-CoA <=> Hexanoyl-CoA + Acetyl-CoA. Hexanoyl-CoA + Acetyl-CoA <=> CoA + 3-Oxooctanoyl-CoA (R04747, EC 2.3.1.16). Catalysed by acetyl-CoA acyltransferase: ISX45_03975, ISX45_13440.
(21) Hexanoyl-CoA => trans-Hex-2-enoyl-CoA. Hexanoyl-CoA + FAD <=> trans-Hex-2-enoyl-CoA + FADH2 (R04751, EC 1.3.8.1, 1.3.8.7). Catalysed by butyryl-CoA dehydrogenase: ISX45_15080; acyl-CoA dehydrogenase: ISX45_02325, ISX45_03935, ISX45_06550.
(22) trans-Hex-2-enoyl-CoA <=> (S)-Hydroxyhexanoyl-CoA. (S)-Hydroxyhexanoyl-CoA <=> trans-Hex-2-enoyl-CoA + H2O (R04749, EC 4.2.1.17). Catalysed by enoyl-CoA hydratase: ISX45_08285.
(23) (S)-Hydroxyhexanoyl-CoA <=> 3-Oxohexanoyl-CoA. (S)-Hydroxyhexanoyl-CoA + NAD+ <=> 3-Oxohexanoyl-CoA + NADH + H+ (R04748, EC 1.1.1.35). Catalysed by 3-hydroxyacyl-CoA dehydrogenase: ISX45_13445.
(24) 3-Oxohexanoyl-CoA <=> Butanoyl-CoA + Acetyl-CoA. Acetyl-CoA + Butanoyl-CoA <=> CoA + 3-Oxohexanoyl-CoA (R01177, EC 2.3.1.16, 2.3.1.9). Catalysed by acetyl-CoA C-acetyltransferase: ISX45_06530, ISX45_15095; acetyl-CoA acyltransferase: ISX45_03975, ISX45_13440.
(25) Butanoyl-CoA <=> Crotonoyl-CoA. Butanoyl-CoA + FAD <=> FADH2 + Crotonoyl-CoA (R01175, EC 1.3.8.1, 1.3.8.7). Catalysed by butyryl-CoA dehydrogenase: ISX45_15080; acyl-CoA dehydrogenase: ISX45_02325, ISX45_03935, ISX45_06550.
(26) Crotonoyl-CoA <=> (S)-3-Hydroxybutanoyl-CoA. (S)-3-Hydroxybutanoyl-CoA <=> Crotonoyl-CoA + H2O (R03026, EC 4.2.1.17). Catalysed by enoyl-CoA hydratase: ISX45_08285; enoyl-CoA hydratase: ISX45_11715.
(27) (S)-3-Hydroxybutanoyl-CoA <=> Acetoacetyl-CoA. (S)-3-Hydroxybutanoyl-CoA + NAD+ <=> Acetoacetyl-CoA + NADH + H+ (R01975, EC 1.1.1.35). Catalysed by 3-hydroxyacyl-CoA dehydrogenase: ISX45_13445.
(28) Acetoacetyl-CoA <=> Acetyl-CoA. 2 Acetyl-CoA <=> CoA + Acetoacetyl-CoA (R00238, EC 2.3.1.16, 2.3.1.9). Catalysed by acetyl-CoA C-acetyltransferase: ISX45_06530, ISX45_15095; acetyl-CoA acyltransferase: ISX45_03975, ISX45_13440.

Reaction sequence 3 (genes listed for only part of it):
(1) Acetyl-CoA => Malonyl-CoA. ATP + Acetyl-CoA + HCO3- <=> ADP + Orthophosphate + Malonyl-CoA (R00742, EC 6.4.1.2). Catalysed by acetyl-CoA carboxylase, biotin carboxylase subunit: accC (ISX45_07000), accC (ISX45_10065); acetyl-CoA carboxylase carboxyl transferase subunit alpha: accA (ISX45_11995); acetyl-CoA carboxylase carboxyl transferase subunit beta: ISX45_12000; acetyl-CoA carboxylase biotin carboxyl carrier protein: ISX45_06995, accB (ISX45_10070).
(2) Malonyl-CoA => Malonyl-[acyl-carrier protein]. Malonyl-CoA + Acyl-carrier protein <=> CoA + Malonyl-[acyl-carrier protein] (R01626, EC 2.3.1.39). Catalysed by [acyl-carrier-protein] S-malonyltransferase: fabD (ISX45_03205).
(3) From the substrate of step 1: Acetyl-CoA => Acetyl-[acyl-carrier protein]. Reaction R01624. No gene is listed for this step.
(4) Acetyl-[acyl-carrier protein] + Malonyl-[acyl-carrier protein] => Acetoacetyl-[acp]. Reaction R04355 (fabF), as in step 1 of reaction sequence 1.
Alternative to steps 3-4: Acetyl-CoA + Malonyl-[acyl-carrier protein] => Acetoacetyl-[acp]. Acetyl-CoA + Malonyl-[acyl-carrier protein] <=> Acetoacetyl-[acp] + CoA + CO2 (R10707, EC 2.3.1.180). Catalysed by 3-oxoacyl-[acyl-carrier-protein] synthase III: ISX45_01515, ISX45_18735.

Further reactions:
Hexadecanoic acid => Palmitoyl-CoA. ATP + Hexadecanoic acid + CoA <=> AMP + Palmitoyl-CoA + Diphosphate (R01280, EC 6.2.1.3). Catalysed by long-chain-fatty-acid---CoA ligase: ISX45_00700, ISX45_07990, ISX45_11725, ISX45_14115.
Hexadecanoyl-[acp] => 3-Oxostearoyl-[acp]. Hexadecanoyl-[acp] + Malonyl-[acyl-carrier protein] <=> 3-Oxostearoyl-[acp] + Acyl-carrier protein + CO2 (R07762, EC 2.3.1.179). Catalysed by 3-oxoacyl-[acyl-carrier-protein] synthase II: fabF.
3-Oxostearoyl-[acp] => (3R)-3-Hydroxyoctadecanoyl-[acyl-carrier protein]. 3-Oxostearoyl-[acp] + NADPH + H+ <=> (3R)-3-Hydroxyoctadecanoyl-[acyl-carrier protein] + NADP+ (R07763, EC 1.1.1.100). Catalysed by 3-oxoacyl-[acyl-carrier protein] reductase: ISX45_02310, fabG, ISX45_03715, ISX45_06545, ISX45_08010, ISX45_08535, ISX45_12065, ISX45_14170.
(3R)-3-Hydroxyoctadecanoyl-[acyl-carrier protein] => (2E)-Octadecenoyl-[acp]. (3R)-3-Hydroxyoctadecanoyl-[acyl-carrier protein] <=> (2E)-Octadecenoyl-[acp] + H2O (R07764, EC 2.3.1.-, 4.2.1.-). Catalysed by 3-hydroxyacyl-[acyl-carrier-protein] dehydratase: fabZ.
(2E)-Octadecenoyl-[acp] => Octadecanoyl-[acyl-carrier protein]. (2E)-Octadecenoyl-[acp] + NADH + H+ <=> Octadecanoyl-[acyl-carrier protein] + NAD+ (R07765, EC 1.3.1.9). Catalysed by enoyl-[acyl-carrier protein] reductase I: fabI; enoyl-[acyl-carrier protein] reductase II: ISX45_08245.
Links Octadecanoyl-[acyl-carrier protein] and Oleoyl-[acyl-carrier protein]. Octadecanoyl-[acyl-carrier protein] + 2 Reduced ferredoxin + Oxygen + 2 H+ <=> Oleoyl-[acyl-carrier protein] + 2 Oxidized ferredoxin + 2 H2O (R03370, EC 1.14.19.2). Catalysed by acyl-[acyl-carrier protein] desaturase: ISX45_13945.

This pathway is Fatty acid metabolism - Thermaerobacillus caldiproteolyticus.
KEGG pathway acai01212
Class: Pathway map

Modules complete in this genome:
beta-Oxidation, acyl-CoA synthesis (M00086)
Fatty acid biosynthesis, initiation (M00082)
Fatty acid biosynthesis, elongation (M00083)
beta-Oxidation (M00087)
